Gut microbiome atlas model msp_1603c: Reactions with no subsystem (part 2 of 2)
Organism: Atopobium parvulum 2 (metagenomic species pangenome msp_1603c)
330 reactions.

- H2O + S-(2-Hydroxyacyl)glutathione -> GSH + 2-Hydroxy carboxylate in the cytosol. S-(2-Hydroxyacyl)glutathione hydrolase (EC 3.1.2.6), no gene assigned.
- 2 GSH + 2 H+ + Arsenate <-> H2O + Oxidized glutathione + Arsenite in the cytosol. arsenate reductase (EC 1.20.4.1), no gene assigned.
- NADH + H+ + Oxidized glutathione -> NAD + 2 GSH in the cytosol. glutathione:NAD+ oxidoreductase (EC 1.8.1.7), no gene assigned.
- Ribonucleoside triphosphate + trdrd -> H2O + 2'-Deoxyribonucleoside triphosphate + trdox in the cytosol. 2'-Deoxyribonucleoside triphosphate:oxydized-thioredoxin (EC 1.17.4.2), no gene assigned.
- H2O + DGDG -> Galactose + MGDG in the cytosol. Digalactosyl-diacylglycerol galactohydrolase (EC 3.2.1.22), no gene assigned.
- H2O + GM1 -> Galactose + GM2 in the cytosol. D-Galactosyl-N-acetyl-D-galactosaminyl-(N-acetylneuraminyl)-D- (EC 3.2.1.23), no gene assigned.
- S-Adenosyl-L-methionine + Dihydroflavodoxin + [Formate C-acetyltransferase]-glycine <-> L-Methionine + 5'-Deoxyadenosine + Flavodoxin semiquinone + [Formate C-acetyltransferase]-glycin-2-yl radical in the cytosol. Formate acetyltransferase-glycine (EC 1.97.1.4), no gene assigned.
- H2O + Cyanoglycoside -> D-Glucose + Cyanohydrin in the cytosol. Cyanoglycoside glucohydrolase (EC 3.2.1.21), no gene assigned.
- cis-3-Chloro-2-propene-1-ol -> 2 H+ + cis-3-Chloroallyl aldehyde in the cytosol. rxn06889 (EC 1.1.1.1), no gene assigned.
- H2O + Formyl-L-methionyl peptide <-> Formate + H+ + Methionyl peptide in the cytosol. Formyl-L-methionyl peptide amidohydrolase (EC 3.5.1.88), no gene assigned.
- 2 H+ + O2- + Reduced rubredoxin <-> H2O2 + Oxidized rubredoxin in the cytosol. rubredoxin:superoxide oxidoreductase (EC 1.15.1.2), no gene assigned.
- H2O + Amide -> NH3 + Carboxylic acid in the cytosol. rxn07056 (EC 3.5.1.1, 3.5.1.2, 3.5.1.3, 3.5.1.4, 3.5.1.5, 3.5.1.6, 3.5.1.12, 3.5.1.19, 3.5.1.20, 3.5.1.29, 3.5.1.30, 3.5.1.35, 3.5.1.38, 3.5.1.42, 3.5.1.43, 3.5.1.44), no gene assigned.
- NADPH + H+ + 3-oxo-cis-dodec-5-enoyl-[acyl-carrier protein] -> NADP + (R)-3-hydroxy-cis-dodec-5-enoyl-[acyl-carrier protein] in the cytosol. 3-oxoacyl-[acyl-carrier-protein] reductase (n-C12:1) (EC 1.1.1.100), no gene assigned.
- NADPH + H+ + 3-oxo-cis-myristol-7-eoyl-[acyl-carrier protein] -> NADP + (R)-3-hydroxy-cis-myristol-7-eoyl-[acyl-carrier protein] in the cytosol. 3-oxoacyl-[acyl-carrier-protein] reductase (n-C14:1) (EC 1.1.1.100), no gene assigned.
- NADPH + H+ + 3-oxo-cis-palm-9-eoyl-[acyl-carrier protein] -> NADP + (R)-3-hydroxy-cis-palm-9-eoyl-[acyl-carrier protein] in the cytosol. 3-oxoacyl-[acyl-carrier-protein] reductase (n-C16:1) (EC 1.1.1.100), no gene assigned.
- NADPH + H+ + 3-Oxooctadecanoyl-[acyl-carrier protein] -> NADP + R-3-Hydroxyoctadecanoyl-acyl-carrierprotein- in the cytosol. 3-oxoacyl-[acyl-carrier-protein] reductase (n-C18:0) (EC 1.1.1.100), no gene assigned.
- NADPH + H+ + 3-oxo-cis-vacc-11-enoyl-[acyl-carrier protein] -> NADP + (R)-3-hydroxy-cis-vacc-11-enoyl-[acyl-carrier protein] in the cytosol. 3-oxoacyl-[acyl-carrier-protein] reductase (n-C18:1) (EC 1.1.1.100), no gene assigned.
- NADPH + H+ + Acetoacetyl-ACP -> NADP + (R)-3-Hydroxyacyl-[acyl-carrier protein] in the cytosol. 3-oxoacyl-[acyl-carrier-protein] reductase (n-C4:0) (EC 1.1.1.100), no gene assigned.
- H2O + Arbutin-6P -> D-glucose-6-phosphate + Quinol in the cytosol. Arbutin 6-phosphate glucohydrolase (EC 3.2.1.86), no gene assigned.
- H2O + NAD + AIR -> NADH + 2 Formate + 4 H+ + 4-Amino-5-phosphomethyl-2-methylpyrimidine in the cytosol. 4-amino-2-methyl-5-phosphomethylpyrimidine synthetase, no gene assigned.
- ATP + 1,2-Diacyl-sn-glycerol didodecanoyl -> ADP + 1,2-didodecanoyl-sn-glycerol 3-phosphate in the cytosol. diacylglycerol kinase (n-C12:0) (EC 2.7.1.107), no gene assigned.
- ATP + 1,2-Diacyl-sn-glycerol ditetradecanoyl -> ADP + 1,2-ditetradecanoyl-sn-glycerol 3-phosphate in the cytosol. diacylglycerol kinase (n-C14:0) (EC 2.7.1.107), no gene assigned.
- ATP + 1,2-Diacyl-sn-glycerol ditetradec-7-enoyl -> ADP + 1,2-ditetradec-7-enoyl-sn-glycerol 3-phosphate in the cytosol. diacylglycerol kinase (n-C14:1) (EC 2.7.1.107), no gene assigned.
- ATP + 1,2-Diacyl-sn-glycerol dihexadecanoyl -> ADP + 1,2-dihexadecanoyl-sn-glycerol 3-phosphate in the cytosol. diacylglycerol kinase (n-C16:0) (EC 2.7.1.107), no gene assigned.
- ATP + 1,2-Diacyl-sn-glycerol dihexadec-9-enoyl -> ADP + 1,2-dihexadec-9-enoyl-sn-glycerol 3-phosphate in the cytosol. diacylglycerol kinase (n-C16:1) (EC 2.7.1.107), no gene assigned.
- ATP + 1,2-Diacyl-sn-glycerol dioctadecanoyl -> ADP + 1,2-dioctadecanoyl-sn-glycerol 3-phosphate in the cytosol. diacylglycerol kinase (n-C18:0) (EC 2.7.1.107), no gene assigned.
- ATP + 1,2-Diacyl-sn-glycerol dioctadec-11-enoyl -> ADP + 1,2-dioctadec-11-enoyl-sn-glycerol 3-phosphate in the cytosol. diacylglycerol kinase (n-C18:1) (EC 2.7.1.107), no gene assigned.
- H2O + (2E)-Octadecenoyl-CoA -> (S)-3-Hydroxyoctadecanoyl-CoA in the cytosol. 3-hydroxyacyl-CoA dehydratase (3-hydroxyoctadecanoyl-CoA) (EC 4.2.1.17), no gene assigned.
- ATP + CoA + H+ + Decanoate -> PPi + AMP + Decanoyl-CoA in the cytosol. fatty-acid-CoA ligase (decanoate transport via vectoral Co-A coupling) (EC 6.2.1.3), no gene assigned.
- ATP + CoA + H+ + Hexanoate -> PPi + AMP + Hexanoyl-CoA in the cytosol. fatty-acid-CoA ligase (hexanoate transport via vectoral Co-A coupling) (EC 6.2.1.3), no gene assigned.
- ATP + CoA + H+ + octanoate -> PPi + AMP + Octanoyl-CoA in the cytosol. fatty-acid-CoA ligase (octanoate transport via vectoral Co-A coupling) (EC 6.2.1.3), no gene assigned.
- H2O + Glycerophosphoserine -> L-Serine + Glycerol-3-phosphate in the cytosol. Glycerophosphodiester phosphodiesterase (Glycerophosphoserine) (EC 3.1.4.46), no gene assigned.
- L-Serine + CDP-diacylglycerol -> CMP + phosphatidylserine (Ecoli) in the cytosol. Phosphatidylserine syntase (Ecoli) (EC 2.7.8.8), no gene assigned.
- H2O + 1-dodecanoyl-sn-glycerol 3-phosphate -> H+ + Glycerol-3-phosphate + ddca in the cytosol. Lysophospholipase L1 (2-acylglycerophosphotidate, n-C12:0) (periplasm) (EC 3.1.1.5), no gene assigned.
- ATP + CoA + H+ + ddca -> PPi + AMP + Lauroyl-CoA in the cytosol. fatty-acid-CoA ligase (dodecanoate transport via vectoral Co-A coupling) (EC 6.2.1.3), no gene assigned.
- H2O + 1-tetradecanoyl-sn-glycerol 3-phosphate -> H+ + Glycerol-3-phosphate + Myristic acid in the cytosol. Lysophospholipase L1 (2-acylglycerophosphotidate, n-C14:0) (periplasm) (EC 3.1.1.5), no gene assigned.
- H2O + 1-tetradec-7-enoyl-sn-glycerol 3-phosphate -> H+ + Glycerol-3-phosphate + tetradecenoate in the cytosol. Lysophospholipase L1 (2-acylglycerophosphotidate, n-C14:1) (periplasm) (EC 3.1.1.5), no gene assigned.
- ATP + CoA + H+ + tetradecenoate -> PPi + AMP + Tetradecenoyl-CoA in the cytosol. fatty-acid-CoA ligase (tetradecenoate transport via vectoral Co-A coupling) (EC 6.2.1.3), no gene assigned.
- H2O + 1-hexadecanoyl-sn-glycerol 3-phosphate -> H+ + Glycerol-3-phosphate + Palmitate in the cytosol. Lysophospholipase L1 (2-acylglycerophosphotidate, n-C16:0) (periplasm) (EC 3.1.1.5), no gene assigned.
- H2O + 1-hexadec-9-enoyl-sn-glycerol 3-phosphate -> H+ + Glycerol-3-phosphate + hexadecenoate in the cytosol. Lysophospholipase L1 (2-acylglycerophosphotidate, n-C16:1) (periplasm) (EC 3.1.1.5), no gene assigned.
- ATP + CoA + H+ + hexadecenoate -> PPi + AMP + Hexadecenoyl-CoA in the cytosol. fatty-acid-CoA ligase (hexadecenoate transport via vectoral Co-A coupling) (EC 6.2.1.3), no gene assigned.
- H2O + 1-octadecanoyl-sn-glycerol 3-phosphate -> H+ + Glycerol-3-phosphate + ocdca in the cytosol. Lysophospholipase L1 (2-acylglycerophosphotidate, n-C18:0) (periplasm) (EC 3.1.1.5), no gene assigned.
- ATP + CoA + H+ + ocdca -> PPi + AMP + strcoa in the cytosol. fatty-acid-CoA ligase (octadecanoate transport via vectoral Co-A coupling) (EC 6.2.1.3), no gene assigned.
- H2O + 1-octadec-11-enoyl-sn-glycerol 3-phosphate -> H+ + Glycerol-3-phosphate + octadecenoate in the cytosol. Lysophospholipase L1 (2-acylglycerophosphotidate, n-C18:1) (periplasm) (EC 3.1.1.5), no gene assigned.
- ATP + CoA + H+ + octadecenoate -> PPi + AMP + Octadecenoyl-CoA in the cytosol. fatty-acid-CoA ligase (octadecenoate transport via vectoral Co-A coupling) (EC 6.2.1.3), no gene assigned.
- H2O + 1-Acyl-sn-glycero-3-phosphoethanolamine dodecanoyl -> H+ + Glycerophosphoethanolamine + ddca in the cytosol. Lysophospholipase L1 (2-acylglycerophosphoethanolamine, n-C12:0) (periplasm) (EC 3.1.1.5), no gene assigned.
- H2O + 1-Acyl-sn-glycero-3-phosphoethanolamine tetradecanoyl -> H+ + Glycerophosphoethanolamine + Myristic acid in the cytosol. Lysophospholipase L1 (2-acylglycerophosphoethanolamine, n-C14:0) (periplasm) (EC 3.1.1.5), no gene assigned.
- H2O + 1-Acyl-sn-glycero-3-phosphoethanolamine tetradec-7-enoyl -> H+ + Glycerophosphoethanolamine + tetradecenoate in the cytosol. Lysophospholipase L1 (2-acylglycerophosphoethanolamine, n-C14:1) (periplasm) (EC 3.1.1.5), no gene assigned.
- H2O + 1-Acyl-sn-glycero-3-phosphoethanolamine hexadecanoyl -> H+ + Palmitate + Glycerophosphoethanolamine in the cytosol. Lysophospholipase L1 (2-acylglycerophosphoethanolamine, n-C16:0) (periplasm) (EC 3.1.1.5), no gene assigned.
- H2O + 1-Acyl-sn-glycero-3-phosphoethanolamine hexadec-9-enoyl -> H+ + Glycerophosphoethanolamine + hexadecenoate in the cytosol. Lysophospholipase L1 (2-acylglycerophosphoethanolamine, n-C16:1) (periplasm) (EC 3.1.1.5), no gene assigned.
- H2O + H+ + L-2-Lysophosphatidylethanolamine -> Glycerophosphoethanolamine + ocdca in the cytosol. Lysophospholipase L1 (2-acylglycerophosphoethanolamine, n-C18:0) (periplasm) (EC 3.1.1.5), no gene assigned.
- H2O + L-2-Lysophosphatidylethanolamine -> H+ + Glycerophosphoethanolamine + octadecenoate in the cytosol. Lysophospholipase L1 (2-acylglycerophosphoethanolamine, n-C18:1) (periplasm) (EC 3.1.1.5), no gene assigned.
- H2O + 1-Acyl-sn-glycero-3-phosphoglycerol dodecanoyl -> H+ + ddca + Glycerophosphoglycerol in the cytosol. Lysophospholipase L1 (2-acylglycerophosphoglycerol, n-C12:0) (periplasm) (EC 3.1.1.5), no gene assigned.
- H2O + Glycerophosphoglycerol -> Glycerol-3-phosphate + Glycerol in the cytosol. Glycerophosphodiester phosphodiesterase (Glycerophosphoglycerol) (EC 3.1.4.46), no gene assigned.
- H2O + 1-Acyl-sn-glycero-3-phosphoglycerol tetradecanoyl -> H+ + Glycerophosphoglycerol + Myristic acid in the cytosol. Lysophospholipase L1 (2-acylglycerophosphoglycerol, n-C14:0) (periplasm) (EC 3.1.1.5), no gene assigned.
- H2O + 1-Acyl-sn-glycero-3-phosphoglycerol tetradec-7-enoyl -> H+ + Glycerophosphoglycerol + tetradecenoate in the cytosol. Lysophospholipase L1 (2-acylglycerophosphoglycerol, n-C14:1) (periplasm) (EC 3.1.1.5), no gene assigned.
- H2O + 1-Acyl-sn-glycero-3-phosphoglycerol hexadecanoyl -> H+ + Palmitate + Glycerophosphoglycerol in the cytosol. Lysophospholipase L1 (2-acylglycerophosphoglycerol, n-C16:0) (periplasm) (EC 3.1.1.5), no gene assigned.
- H2O + 1-Acyl-sn-glycero-3-phosphoglycerol hexadec-9-enoyl -> H+ + Glycerophosphoglycerol + hexadecenoate in the cytosol. Lysophospholipase L1 (2-acylglycerophosphoglycerol, n-C16:1) (periplasm) (EC 3.1.1.5), no gene assigned.
- H2O + 1-Acyl-sn-glycero-3-phosphoglycerol octadecanoyl -> H+ + ocdca + Glycerophosphoglycerol in the cytosol. Lysophospholipase L1 (2-acylglycerophosphoglycerol, n-C18:0) (periplasm) (EC 3.1.1.5), no gene assigned.
- H2O + 1-Acyl-sn-glycero-3-phosphoglycerol octadec-11-enoyl -> H+ + Glycerophosphoglycerol + octadecenoate in the cytosol. Lysophospholipase L1 (2-acylglycerophosphoglycerol, n-C18:1) (periplasm) (EC 3.1.1.5), no gene assigned.
- H2O + 2-dodecanoyl-sn-glycerol 3-phosphate -> H+ + Glycerol-3-phosphate + ddca in the cytosol. Lysophospholipase L2 (2-acylglycerophosphotidate, n-C12:0) (EC 3.1.1.5), no gene assigned.
- H2O + 2-tetradecanoyl-sn-glycerol 3-phosphate -> H+ + Glycerol-3-phosphate + Myristic acid in the cytosol. Lysophospholipase L2 (2-acylglycerophosphotidate, n-C14:0) (EC 3.1.1.5), no gene assigned.
- H2O + 2-tetradec-7-enoyl-sn-glycerol 3-phosphate -> H+ + Glycerol-3-phosphate + tetradecenoate in the cytosol. Lysophospholipase L2 (2-acylglycerophosphotidate, n-C14:1) (EC 3.1.1.5), no gene assigned.
- H2O + 2-hexadecanoyl-sn-glycerol 3-phosphate -> H+ + Glycerol-3-phosphate + Palmitate in the cytosol. Lysophospholipase L2 (2-acylglycerophosphotidate, n-C16:0) (EC 3.1.1.5), no gene assigned.
- H2O + 2-hexadec-9-enoyl-sn-glycerol 3-phosphate -> H+ + Glycerol-3-phosphate + hexadecenoate in the cytosol. Lysophospholipase L2 (2-acylglycerophosphotidate, n-C16:1) (EC 3.1.1.5), no gene assigned.
- H2O + 2-octadecanoyl-sn-glycerol 3-phosphate -> H+ + Glycerol-3-phosphate + ocdca in the cytosol. Lysophospholipase L2 (2-acylglycerophosphotidate, n-C18:0) (EC 3.1.1.5), no gene assigned.
- H2O + 2-octadec-11-enoyl-sn-glycerol 3-phosphate -> H+ + Glycerol-3-phosphate + octadecenoate in the cytosol. Lysophospholipase L2 (2-acylglycerophosphotidate, n-C18:1) (EC 3.1.1.5), no gene assigned.
- H2O + 2-Acyl-sn-glycero-3-phosphoethanolamine dodecanoyl -> H+ + Glycerophosphoethanolamine + ddca in the cytosol. Lysophospholipase L2 (2-acylglycerophosphoethanolamine, n-C12:0) (EC 3.1.1.5), no gene assigned.
- H2O + 2-Acyl-sn-glycero-3-phosphoethanolamine tetradecanoyl -> H+ + Glycerophosphoethanolamine + Myristic acid in the cytosol. Lysophospholipase L2 (2-acylglycerophosphoethanolamine, n-C14:0) (EC 3.1.1.5), no gene assigned.
- H2O + 2-Acyl-sn-glycero-3-phosphoethanolamine tetradec-7-enoyl -> H+ + Glycerophosphoethanolamine + tetradecenoate in the cytosol. Lysophospholipase L2 (2-acylglycerophosphoethanolamine, n-C14:1) (EC 3.1.1.5), no gene assigned.
- H2O + 2-Acyl-sn-glycero-3-phosphoethanolamine (n-C16:0) -> H+ + Palmitate + Glycerophosphoethanolamine in the cytosol. Lysophospholipase L2 (2-acylglycerophosphoethanolamine, n-C16:0) (EC 3.1.1.5), no gene assigned.
- H2O + 2-Acyl-sn-glycero-3-phosphoethanolamine hexadec-9-enoyl -> H+ + Glycerophosphoethanolamine + hexadecenoate in the cytosol. Lysophospholipase L2 (2-acylglycerophosphoethanolamine, n-C16:1) (EC 3.1.1.5), no gene assigned.
- H2O + 2-Acyl-sn-glycero-3-phosphoethanolamine (n-C18:0) -> H+ + Glycerophosphoethanolamine + ocdca in the cytosol. Lysophospholipase L2 (2-acylglycerophosphoethanolamine, n-C18:0) (EC 3.1.1.5), no gene assigned.
- H2O + 2-Acyl-sn-glycero-3-phosphoethanolamine octadec-11-enoyl -> H+ + Glycerophosphoethanolamine + octadecenoate in the cytosol. Lysophospholipase L2 (2-acylglycerophosphoethanolamine, n-C18:1) (EC 3.1.1.5), no gene assigned.
- H2O + 2-Acyl-sn-glycero-3-phosphoglycerol dodecanoyl -> H+ + ddca + Glycerophosphoglycerol in the cytosol. Lysophospholipase L2 (2-acylglycerophosphoglycerol, n-C12:0) (EC 3.1.1.5), no gene assigned.
- H2O + 2-Acyl-sn-glycero-3-phosphoglycerol tetradecanoyl -> H+ + Glycerophosphoglycerol + Myristic acid in the cytosol. Lysophospholipase L2 (2-acylglycerophosphoglycerol, n-C14:0) (EC 3.1.1.5), no gene assigned.
- H2O + 2-Acyl-sn-glycero-3-phosphoglycerol tetradec-7-enoyl -> H+ + Glycerophosphoglycerol + tetradecenoate in the cytosol. Lysophospholipase L2 (2-acylglycerophosphoglycerol, n-C14:1) (EC 3.1.1.5), no gene assigned.
- H2O + 2-Acyl-sn-glycero-3-phosphoglycerol hexadecanoyl -> H+ + Palmitate + Glycerophosphoglycerol in the cytosol. Lysophospholipase L2 (2-acylglycerophosphoglycerol, n-C16:0) (EC 3.1.1.5), no gene assigned.
- H2O + 2-Acyl-sn-glycero-3-phosphoglycerol hexadec-9-enoyl -> H+ + Glycerophosphoglycerol + hexadecenoate in the cytosol. Lysophospholipase L2 (2-acylglycerophosphoglycerol, n-C16:1) (EC 3.1.1.5), no gene assigned.
- H2O + 2-Acyl-sn-glycero-3-phosphoglycerol octadecanoyl -> H+ + ocdca + Glycerophosphoglycerol in the cytosol. Lysophospholipase L2 (2-acylglycerophosphoglycerol, n-C18:0) (EC 3.1.1.5), no gene assigned.
- H2O + 2-Acyl-sn-glycero-3-phosphoglycerol octadec-11-enoyl -> H+ + Glycerophosphoglycerol + octadecenoate in the cytosol. Lysophospholipase L2 (2-acylglycerophosphoglycerol, n-C18:1) (EC 3.1.1.5), no gene assigned.
- ATP + L-Lysine + H+ + tRNA(Lys) -> PPi + AMP + L-Lysine-tRNA (Lys) in the cytosol. Lysyl-tRNA synthetase (EC 6.1.1.6), no gene assigned.
- H2O + dIMP -> Phosphate + H+ + Deoxyinosine in the cytosol. 5'-nucleotidase (dIMP) (EC 3.1.3.5), no gene assigned.
- H2O + GTP -> H+ + Guanosine + Triphosphate in the cytosol. Nucleoside triphosphate tripolyhydrolase (EC 3.1.5.1), no gene assigned.
- ATP + Phosphate + H+ <-> ADP + PPi in the cytosol. polyphosphate kinase (EC 2.7.4.1), no gene assigned.
- H2O + UDP-N-acetylglucosamine -> UMP + N-Acetyl-D-glucosamine1-phosphate in the cytosol. UDP-N-acetyl-D-glucosamine pyrophosphohydrolase (periplasm) (EC 3.6.1.45), no gene assigned.
- H2O + UDP-galactose -> UMP + D-Galactose 1-phosphate in the cytosol. UDPgalactose pyrophosphohydrolase (EC 3.6.1.45), no gene assigned.
- H2O + UDPglucuronate -> UMP + D-Glucuronate 1-phosphate in the cytosol. UDP-D-glucuronate pyrophosphohydrolase (periplasm) (EC 3.6.1.45), no gene assigned.
- NADH + H+ + L-Sorbose -> NAD + D-Gulitol in the cytosol. L-sorbitol dehydrogenase (L-sorbose-producing) (EC 1.1.1.14), no gene assigned.
- Amylose <-> Glycogen in the cytosol. 1,4-alpha-glucan branching enzyme (EC 2.4.1.18), no gene assigned.
- Phosphate + H+ + Glycogen <-> Glucose-1-phosphate + glycogen(n-1) in the cytosol. cpd00155 phosphorylase (EC 2.4.1.1), no gene assigned.
- Phosphate + H+ + branching glycogen <-> Glucose-1-phosphate + glycogen(n-1)branch in the cytosol. glycogen phosphorylase (EC 2.4.1.1), no gene assigned.
- ADPglucose + glycogen(n-1) <-> ADP + Glycogen in the cytosol. glycogen synthase (ADPGlc) (EC 2.4.1.21), no gene assigned.
- Glycogen <-> branching glycogen in the cytosol. 1,4-alpha-glucan branching enzyme (glycogen -> bglycogen) (EC 2.4.1.18), no gene assigned.
- ATP + CoA + H+ + hexacosanoate -> PPi + AMP + Hexacosanoyl-CoA in the cytosol. fatty-acid--CoA ligase (n-C26:0), peroxisomal (EC 6.2.1.3), no gene assigned.
- ATP + CoA + H+ + tetracosanoate -> PPi + AMP + Lignoceroyl-CoA in the cytosol. fatty-acid--CoA ligase (n-C24:0), peroxisomal (EC 6.2.1.3), no gene assigned.
- ATP + CoA + H+ + octadecynoate -> PPi + AMP + Octadecynoyl-CoA in the cytosol. fatty-acid--CoA ligase (octadecynoate) (EC 6.2.1.3), no gene assigned.
- H2O + trans-Hexacos-2-enoyl-CoA <-> (S)-3-Hydroxyhexacosyl-CoA in the cytosol. 3-hydroxyacyl-CoA dehydratase (3-hydroxyhexacosyl-CoA), peroxisomal (EC 4.2.1.17), no gene assigned.
- S-Adenosyl-L-methionine + Cytosine -> S-Adenosyl-homocysteine + H+ + 5-Methylcytosine in the cytosol. cytosine 5-methyltransferase (EC 2.1.1.37), no gene assigned.
- 2,3-Dihydroxy-3-methylvalerate -> H2O + (R)-2-Oxo-3-methylpentanoate in the cytosol. dihydroxy-acid dehydratase (2,3-dihydroxy-3-methylpentanoate) (EC 4.2.1.9), no gene assigned.
- Starch <-> Dextrin in the cytosol. alpha-amylase (EC 3.2.1.1), no gene assigned.
- H2O + Salicin-6P -> D-glucose-6-phosphate + Saligenin in the cytosol. Salicin 6-phosphate glucohydrolase (EC 3.2.1.86), no gene assigned.
- ATP + CoA + Fatty acid (Iso-C16:1) -> PPi + AMP + Iso-C16:1 CoA in the cytosol. fatty-acid--CoA ligase (Iso-C16:1) (EC 6.2.1.3), no gene assigned.
- ATP + CoA + Fatty acid (Anteiso-C17:1) -> PPi + AMP + Anteiso-C17:1 CoA in the cytosol. fatty-acid--CoA ligase (anteiso-C17:1) (EC 6.2.1.3), no gene assigned.
- ATP + CoA + Fatty acid (Iso-C17:1) -> PPi + AMP + Iso-C17:1 CoA in the cytosol. fatty-acid--CoA ligase (Iso-C17:1) (EC 6.2.1.3), no gene assigned.
- H2O + CMP + H+ -> NH3 + UMP in the cytosol. dCMP deaminase (CMP) (EC 3.5.4.12), no gene assigned.
- NAD + GTP -> NADP + GDP in the cytosol. NAD kinase (GTP) (EC 2.7.1.23), no gene assigned.
- NAD + dGTP -> NADP + dGDP in the cytosol. NAD kinase (dGTP) (EC 2.7.1.23), no gene assigned.
- NAD + TTP -> NADP + dTDP in the cytosol. NAD kinase (dTTP) (EC 2.7.1.23), no gene assigned.
- 45 CDPglycerol + N-Acetyl-beta-D-mannosaminyl-1,4-N-acetyl-D- glucosaminyldiphosphoundecaprenol -> 45 CMP + Prenol-45n teichoic acid in the cytosol. CDP-glycerol:poly(glycerophosphate) glycerophosphotransferase (EC 2.7.8.12), no gene assigned.
- 45 UDP-glucose + Prenol-45n teichoic acid -> 45 UDP + Prenol-45n teichoic acid-glucose substituted in the cytosol. Poly(glycerol-phosphate) alpha-glucosyltransferase (EC 2.4.1.52), no gene assigned.
- ATP + 1,2-Diisoheptadecanoyl-sn-glycerol -> ADP + 1,2-diisoheptadecanoyl-sn-glycerol 3-phosphate in the cytosol. isoheptadecanoyl-Diacylglycerol kinase (EC 2.7.1.107), no gene assigned.
- ATP + 1,2-Dianteisoheptadecanoyl-sn-glycerol -> ADP + 1,2-dianteisoheptadecanoyl-sn-glycerol 3-phosphate in the cytosol. anteisoheptadecanoyl-Diacylglycerol kinase (EC 2.7.1.107), no gene assigned.
- ATP + 1,2-Diisotetradecanoyl-sn-glycerol -> ADP + 1,2-diisotetradecanoyl-sn-glycerol 3-phosphate in the cytosol. isotetradecanoyl-Diacylglycerol kinase (EC 2.7.1.107), no gene assigned.
- ATP + 1,2-Diisopentadecanoyl-sn-glycerol -> ADP + 1,2-diisopentadecanoyl-sn-glycerol 3-phosphate in the cytosol. isopentadecanoyl-Diacylglycerol kinase (EC 2.7.1.107), no gene assigned.
- ATP + 1,2-Dianteisopentadecanoyl-sn-glycerol -> ADP + 1,2-dianteisopentadecanoyl-sn-glycerol 3-phosphate in the cytosol. anteisopentadecanoyl-Diacylglycerol kinase (EC 2.7.1.107), no gene assigned.
- ATP + 1,2-Diisohexadecanoyl-sn-glycerol -> ADP + 1,2-diisohexadecanoyl-sn-glycerol 3-phosphate in the cytosol. isohexadecanoyl-Diacylglycerol kinase (EC 2.7.1.107), no gene assigned.
- 24 CDPglycerol + Diglucosyl-1,2 dipalmitoylglycerol -> 24 CMP + Palmitoyllipoteichoic acid (n=24), linked, unsubstituted in the cytosol. palmitoyl-lipoteichoic acid synthesis (n=24), linked, unsubstituted (EC 2.7.8.12), no gene assigned.
- 24 UDP-glucose + Palmitoyllipoteichoic acid (n=24), linked, unsubstituted -> 24 UDP + Palmitoyllipoteichoic acid (n=24), linked, glucose substituted in the cytosol. palmitoyl-lipoteichoic acid synthesis (n=24), linked, glucose substituted (EC 2.4.1.52), no gene assigned.
- 24 CDPglycerol + Diglucosyl-1,2 dimyristoylglycerol -> 24 CMP + Myristoyllipoteichoic acid (n=24), linked, unsubstituted in the cytosol. myristoyl-lipoteichoic acid synthesis (n=24), linked, unsubstituted (EC 2.7.8.12), no gene assigned.
- 24 UDP-glucose + Myristoyllipoteichoic acid (n=24), linked, unsubstituted -> 24 UDP + Myristoyllipoteichoic acid (n=24), linked, glucose substituted in the cytosol. myristoyl-lipoteichoic acid synthesis (n=24), linked, glucose substituted (EC 2.4.1.52), no gene assigned.
- 24 CDPglycerol + Diglucosyl-1,2 distearoylglycerol -> 24 CMP + Stearoyllipoteichoic acid (n=24), linked, unsubstituted in the cytosol. stearoyl-lipoteichoic acid synthesis (n=24), linked, unsubstituted (EC 2.7.8.12), no gene assigned.
- 24 UDP-glucose + Stearoyllipoteichoic acid (n=24), linked, unsubstituted -> 24 UDP + Stearoyllipoteichoic acid (n=24), linked, glucose substituted in the cytosol. stearoyl-lipoteichoic acid synthesis (n=24), linked, glucose substituted (EC 2.4.1.52), no gene assigned.
- 24 CDPglycerol + Diglucosyl-1,2 diisoheptadecanoylglycerol -> 24 CMP + Isoheptadecanoyllipoteichoic acid (n=24), linked, unsubstituted in the cytosol. isoheptadecanoyl-lipoteichoic acid synthesis (n=24), linked, unsubstituted (EC 2.7.8.12), no gene assigned.
- 24 UDP-glucose + Isoheptadecanoyllipoteichoic acid (n=24), linked, unsubstituted -> 24 UDP + Isoheptadecanoyllipoteichoic acid (n=24), linked, glucose substituted in the cytosol. isoheptadecanoyl-lipoteichoic acid synthesis (n=24), linked, glucose substituted (EC 2.4.1.52), no gene assigned.
- 24 CDPglycerol + Diglucosyl-1,2 dianteisoheptadecanoylglycerol -> 24 CMP + Anteisoheptadecanoyllipoteichoic acid (n=24), linked, unsubstituted in the cytosol. anteisoheptadecanoyl-lipoteichoic acid synthesis (n=24), linked, unsubstituted (EC 2.7.8.12), no gene assigned.
- 24 UDP-glucose + Anteisoheptadecanoyllipoteichoic acid (n=24), linked, unsubstituted -> 24 UDP + Anteisoheptadecanoyllipoteichoic acid (n=24), linked, glucose substituted in the cytosol. anteisoheptadecanoyl-lipoteichoic acid synthesis (n=24), linked, glucose substituted (EC 2.4.1.52), no gene assigned.
- 24 CDPglycerol + Diglucosyl-1,2 diisotetradecanoylglycerol -> 24 CMP + Isotetradecanoyllipoteichoic acid (n=24), linked, unsubstituted in the cytosol. isotetradecanoyl-lipoteichoic acid synthesis (n=24), linked, unsubstituted (EC 2.7.8.12), no gene assigned.
- 24 UDP-glucose + Isotetradecanoyllipoteichoic acid (n=24), linked, unsubstituted -> 24 UDP + Isotetradecanoyllipoteichoic acid (n=24), linked, glucose substituted in the cytosol. isotetradecanoyl-lipoteichoic acid synthesis (n=24), linked, glucose substituted (EC 2.4.1.52), no gene assigned.
- 24 CDPglycerol + Diglucosyl-1,2 diisopentadecanoylglycerol -> 24 CMP + Isopentadecanoyllipoteichoic acid (n=24), linked, unsubstituted in the cytosol. isopentadecanoyl-lipoteichoic acid synthesis (n=24), linked, unsubstituted (EC 2.7.8.12), no gene assigned.
- 24 UDP-glucose + Isopentadecanoyllipoteichoic acid (n=24), linked, unsubstituted -> 24 UDP + Isopentadecanoyllipoteichoic acid (n=24), linked, glucose substituted in the cytosol. isopentadecanoyl-lipoteichoic acid synthesis (n=24), linked, glucose substituted (EC 2.4.1.52), no gene assigned.
- 24 CDPglycerol + Diglucosyl-1,2 dianteisopentadecanoylglycerol -> 24 CMP + Anteisopentadecanoyllipoteichoic acid (n=24), linked, unsubstituted in the cytosol. anteisopentadecanoyl-lipoteichoic acid synthesis (n=24), linked, unsubstituted (EC 2.7.8.12), no gene assigned.
- 24 UDP-glucose + Anteisopentadecanoyllipoteichoic acid (n=24), linked, unsubstituted -> 24 UDP + Anteisopentadecanoyllipoteichoic acid (n=24), linked, glucose substituted in the cytosol. anteisopentadecanoyl-lipoteichoic acid synthesis (n=24), linked, glucose substituted (EC 2.4.1.52), no gene assigned.
- 24 CDPglycerol + Diglucosyl-1,2 diisohexadecanoylglycerol -> 24 CMP + Isohexadecanoyllipoteichoic acid (n=24), linked, unsubstituted in the cytosol. isohexadecanoyl-lipoteichoic acid synthesis (n=24), linked, unsubstituted (EC 2.7.8.12), no gene assigned.
- 24 UDP-glucose + Isohexadecanoyllipoteichoic acid (n=24), linked, unsubstituted -> 24 UDP + Isohexadecanoyllipoteichoic acid (n=24), linked, glucose substituted in the cytosol. isohexadecanoyl-lipoteichoic acid synthesis (n=24), linked, glucose substituted (EC 2.4.1.52), no gene assigned.
- ATP + CoA + H+ + fa1 -> PPi + AMP + Iso-C14:0 CoA in the cytosol. fatty-acid--CoA ligase (Iso-C14:0) (EC 6.2.1.3), no gene assigned.
- ATP + CoA + H+ + fa4 -> PPi + AMP + Anteiso-C15:0 CoA in the cytosol. fatty-acid--CoA ligase (anteiso-C15:0) (EC 6.2.1.3), no gene assigned.
- ATP + CoA + H+ + fa3 -> PPi + AMP + Iso-C15:0 CoA in the cytosol. fatty-acid--CoA ligase (Iso-C15:0) (EC 6.2.1.3), no gene assigned.
- ATP + CoA + H+ + fa6 -> PPi + AMP + Iso-C16:0 CoA in the cytosol. fatty-acid--CoA ligase (Iso-C16:0) (EC 6.2.1.3), no gene assigned.
- ATP + CoA + H+ + fa12 -> PPi + AMP + Anteiso-C17:0 CoA in the cytosol. fatty-acid--CoA ligase (anteiso-C17:0) (EC 6.2.1.3), no gene assigned.
- ATP + CoA + H+ + fa11 -> PPi + AMP + Iso-C17:0 CoA in the cytosol. fatty-acid--CoA ligase (Iso-C17:0) (EC 6.2.1.3), no gene assigned.
- Protoporphyrin + Iron(II) mycobactin T <-> Heme + 2 H+ + mycobactin T in the cytosol. Ferrochelatase, no gene assigned.
- Fe2+ + Protoporphyrin <-> Heme + 2 H+ in the cytosol. ferrochelatase, no gene assigned.
- Iron(II) mycobactin T <-> Fe2+ + mycobactin T in the cytosol. Mycobactin Fe transfer, no gene assigned.
- 5-Dehydroquinate -> H2O + 5-Dehydroshikimate in the cytosol. 3-dehydroquinate dehydratase, no gene assigned.
- NADPH + H+ + 5-Dehydroshikimate -> NADP + Shikimate in the cytosol. Shikimate:NADP+ 5-oxidoreductase (EC 1.1.1.25), no gene assigned.
- S-Adenosyl-L-methionine + tRNA guanine -> S-Adenosyl-homocysteine + H+ + tRNA containing N1-methylguanine in the cytosol. S-Adenosyl-L-methionine:tRNA (guanine-N1-)-methyltransferase (EC 2.1.1.31), no gene assigned.
- PPi + AICAR <-> PRPP + C04051 in the cytosol. adenine phosphoribosyltransferase (EC 2.4.2.7), no gene assigned.
- H2O + Crotonyl-CoA <-> 3-Hydroxybutyryl-CoA in the cytosol. 3-Hydroxybutyryl-CoA-hydratase, no gene assigned.
- NAD + 3-Hydroxybutyryl-CoA <-> NADH + H+ + Acetoacetyl-CoA in the cytosol. 3-Hydroxybutyryl-CoA-reductase, no gene assigned.
- NADP + H+ + ferrodoxin (reduced form 4:2) <-> NADPH + ferrodoxin (oxidized form 4:2) in the cytosol. ferredoxin-NADP reductase (EC 1.18.1.2), no gene assigned.
- 4-Aminobutanal + 1,3-Propanediamine + FADH2 -> H2O + FAD + Spermidine in the cytosol. Spermidine dehydrogenase, no gene assigned.
- 2 Undecaprenyl-diphospho-N-acetylmuramoyl--N-acetylglucosamine-L-ala-D-glu-meso-2-6-diaminopimeloyl-D-ala-D-ala -> 2 H+ + 2 Bactoprenyl diphosphate + two linked disacharide pentapeptide murein units (uncrosslinked, middle of chain) in the cytosol. Peptidoglycan subunit synthesis, no gene assigned.
- two linked disacharide pentapeptide murein units (uncrosslinked, middle of chain) <-> Ala-Ala + two disacharide linked murein units, pentapeptide corsslinked tripeptide (A2pm->A2pm) (middle of chain) in the cytosol. murein crosslinking transpeptidase 1B:(A2pm->A2pm) (periplasm), no gene assigned.
- H2O + two disacharide linked murein units, pentapeptide corsslinked tripeptide (A2pm->A2pm) (middle of chain) <-> Ala-Ala + two disacharide linked murein units, tripeptide crosslinked tripeptide (A2pm->A2pm) (middle of chain) in the cytosol. murein L,D-carboxypeptidase (murein5px3p) (periplasm) (EC 3.4.17.13), no gene assigned.
- H2O + two disacharide linked murein units, tripeptide crosslinked tripeptide (A2pm->A2pm) (middle of chain) <-> two linked disacharide tripeptide murein units (uncrosslinked, middle of chain) in the cytosol. murein L,D-endopeptidase (murein3px3p) (periplasm), no gene assigned.
- H2O + two disacharide linked murein units, pentapeptide corsslinked tripeptide (A2pm->A2pm) (middle of chain) <-> two linked disacharide pentapeptide and tripeptide murein units (uncrosslinked, middle of chain) in the cytosol. murein L,D-endopeptidase (murein5px3p) (periplasm), no gene assigned.
- CoA + p-hydroxyphenylpyruvate + 2 ferredoxin (oxidized) 2[4Fe-4S] <-> CO2 + H+ + 4-Hydroxyphenylacetyl-CoA + 2 ferredoxin (reduced) 2[4Fe-4S] in the cytosol. indolepyruvate ferredoxin oxidoreductase (hydroxyphenylpyvurate), no gene assigned.
- ferredoxin (reduced) 2[4Fe-4S] <-> ferredoxin (oxidized) 2[4Fe-4S] in the cytosol. Ech Hydrogenase, no gene assigned.
- trans-3-C18-CoA <-> trans-2-C18-CoA in the cytosol. Delta(3,5)-Delta(2,4)-dienoyl-CoA isomerase, no gene assigned.
- NADPH + H+ + trans-2-C18-CoA <-> NADP + octadecanoyl-CoA in the cytosol. Enoyl reductase TSC13, no gene assigned.
- O2 + 2 H+ + octadecanoyl-CoA <-> 2 H2O + octadecanoyl-9-ene-CoA in the cytosol. Acyl-CoA desaturase 1, no gene assigned.
- O2 + octadecanoyl-9-ene-CoA <-> H2O2 + trans-2-C181-CoA in the cytosol. Acyl-coenzyme A oxidase, no gene assigned.
- NADPH + H+ + trans-2-C181-CoA <-> NADP + trans-3-C18-CoA in the cytosol. Peroxisomal 2,4-dienoyl-CoA reductase SPS19, no gene assigned.